Organism: Escherichia coli
Category: Metabolic

Summary
Phospholipids are membrane components in E. coli. The major phospholipids of E. coli are phosphatidylethanolamine, phosphatidylglycerol, and cardiolipin. All phospholipids contain sn-glycerol-3-phosphate esterified with fatty acids at the sn-1 and sn-2 positions. The reaction starts from a glycerone phosphate (dihydroxyacetone phosphate) produced in glycolysis. The glycerone phosphate is transformed into an sn-glycerol 3-phosphate (glycerol 3 phosphate) by NADPH-driven glycerol-3-phosphate dehydrogenase. sn-Glycerol 3-phosphate is transformed to a 1-acyl-sn-glycerol 3-phosphate (lysophosphatidic acid). This can be achieved by an sn-glycerol-3-phosphate acyltransferase that interacts either with a long-chain acyl-CoA or with an acyl-[acp]. The 1-acyl-sn-glycerol 3-phosphate is transformed into a 1,2-diacyl-sn-glycerol 3-phosphate (phosphatidic acid) through a 1-acylglycerol-3-phosphate O-acyltransferase. This compound is then converted into a CPD-diacylglycerol through a CTP phosphatidate cytididyltransferase. CPD-diacylglycerol can be transformed either into an L-1-phosphatidylserine or an L-1-phosphatidylglycerol-phosphate through a phosphatidylserine synthase or a phosphatidylglycerophosphate synthase, respectively. The L-1-phosphatidylserine transforms into L-1-phosphatidylethanolamine through a phosphatidylserine decarboxylase. On the other hand, L-1-phosphatidylglycerol-phosphate gets transformed into an L-1-phosphatidyl-glycerol through a phosphatidylglycerophosphatase. These 2 products combine to produce a cardiolipin and an ethanolamine. The L-1 phosphatidyl-glycerol can also interact with cardiolipin synthase resulting in a glycerol and a cardiolipin.

References
PMID 26443744

Pathway: Cardiolipin Biosynthesis CL(18:2(9Z,11Z)/16:1(9Z)/18:1(9Z)/16:1(9Z)) (PW763966)